# Polyketide sugar unit biosynthesis - Vibrio sp. STUT-A16
KEGG pathway vis00523
Organism: Vibrio sp. STUT-A16 (Prokaryotes > Bacteria > other Gammaproteobacteria > Vibrio)
The steps and any description are KEGG's general ones. This genome's genes are matched to them by orthology.
Only part of this genome's gene assignments is listed here.
Class: Metabolism > Metabolism of terpenoids and polyketides

[dTDP-L-Rha biosynthesis, Glc-1P => dTDP-L-Rha (module M00793, partly present)]
1) D-Glucose 1-phosphate => dTDP-glucose. dTTP + D-Glucose 1-phosphate <=> Diphosphate + dTDP-glucose (R02328, EC 2.7.7.24). Catalysed by glucose-1-phosphate thymidylyltransferase: rmlA (VspSTUT16_28930).
2) dTDP-glucose => dTDP-4-oxo-6-deoxy-D-glucose. dTDP-glucose <=> dTDP-4-oxo-6-deoxy-D-glucose + H2O (R06513, EC 4.2.1.46). Catalysed by dTDP-glucose 4,6-dehydratase: rffG (VspSTUT16_28940).
3) dTDP-4-oxo-6-deoxy-D-glucose => dTDP-4-dehydro-beta-L-rhamnose. Reaction R06514.
4) dTDP-4-dehydro-beta-L-rhamnose => dTDP-L-rhamnose. Reaction R02777.
